D-Glutamine and D-glutamate metabolism in Corynebacterium pseudotuberculosis
Subsystem of 1719.86 (emmamglass/Bacterial_Pathogens_GENRE_Database), a genome-scale metabolic model of Corynebacterium pseudotuberculosis. It holds 3 reactions and 5 genes.
The model file names no subsystems; reactions are grouped by the subsystem or pathway that their identifiers have in BiGG, VMH, KEGG or MetaCyc, so a group may be only a fragment of its pathway.
Gene identifiers with a prefix, such as mew:MSWAN_0428, appear to be sequence matches in KEGG and can belong to other species.

1. UDP-N-acetylmuramate:L-alanine ligase (ADP-forming), EC 6.3.2.8
   UDP-MurNAc + ATP + L-Alanine -> ADP + Phosphate + H+ + UDP-N-acetylmuramoyl-L-alanine  (cytosol)
   Genes: mew:MSWAN_0428 or cpk:CP1002_06125 or ndk:I601_2734

2. UDP-N-acetylmuramoyl-L-alanine:D-glutamate ligase(ADP-forming), EC 6.3.2.9
   UDP-N-acetylmuramoyl-L-alanine + D-Glutamate + ATP -> UDP-N-acetylmuramoyl-L-alanyl-D-glutamate + ADP + Phosphate + H+  (cytosol)
   Genes: cpl:Cp3995_1434

3. Glutamate Racemase, EC 5.1.1.3
   L-Glutamate <-> D-Glutamate  (cytosol)
   Genes: cpse:CPTA_00029

Genes: cpl:Cp3995_1434, mew:MSWAN_0428, cpk:CP1002_06125, ndk:I601_2734, cpse:CPTA_00029